One subsystem of AGORA2 Streptococcus sanguinis SK150, a genome-scale metabolic model of Streptococcus sanguinis SK150, version 2.01: 8 reactions and 9 genes.

reaction | equation | compartment | EC | gene rule | PMID
N-acetylglutamate synthase | Acetyl-CoA + L-glutamate -> N-acetyl-L-glutamate(2-) + CoA + H+ | cytosol | 2.3.1.1 | 888811.3.1682_19_1.peg or 888811.3.1682_19_1.peg | -
Acetylornithine deacetylase, reversible | N(2)-acetyl-L-ornithine + H2O <-> Acetate + Ornithine | cytosol | 3.5.1.14, 3.5.1.16 | 888811.3.1680_8.peg | -
Glycine Amidinotransferase, Cytosolic | L-arginine + Glycine <-> guanidinoacetic acid + Ornithine | cytosol | 2.1.4.1 | HMPREF9383_RS08895 or HMPREF9383_RS00645 or WP_032912565.1 | -
ornithine carbamoyltransferase | Carbamoyl phosphate + Ornithine <-> L-citrulline + H+ + phosphate | cytosol | 2.1.3.3 | 888811.3.1705_21.peg | -
Ornithine Decarboxylase | H+ + Ornithine -> CO2 + Putrescine | cytosol | 4.1.1.17 | HMPREF9383_RS07460 or WP_002909086.1 | -
Spermidine Synthase | S-Adenosylmethioninamine + Putrescine -> 5-Methylthioadenosine + H+ + Spermidine | cytosol | 2.5.1.16 | - | -
N-acetyl-g-glutamyl-phosphate reductase | 2-acetamido-5-oxopentanoate + NADP+ + phosphate <-> N-acetyl-L-gamma-glutamyl phosphate(3-) + H+ + NADPH | cytosol | 1.2.1.38 | 888811.3.1681_5.peg | -
L-Glutamate 5-Semialdehyde Dehydratase (Spontaneous) | L-Glutamate 5-semialdehyde -> 1-Pyrroline-5-carboxylate + H2O + H+ | cytosol | - | - | -

Subsystem: Urea cycle